MDMAMB_231 (SysBioChalmers/EnzymeConstrained_humanModels): Nucleotide metabolism
Organism: Homo sapiens
113 reactions and 131 genes.

- dUDP + H2O => dUMP + H+ + Pi in the cytosol. HMR_3965 (EC 3.6.1.23), encoded by DUT.
- ADP + dUDP <=> ATP + dUMP in the cytosol. HMR_3968 (EC 2.7.4.9), encoded by DTYMK.
- ATP + H2O => AMP + H+ + PPi in the mitochondria. Nucleoside-Triphosphate Diphosphatase (EC 3.6.1.19), encoded by ITPA.
- CDP + GDP <=> CMP + GTP in the cytosol. HMR_3967 (EC 2.7.4.14), encoded by CMPK1.
- ADP + H2O => AMP + H+ + Pi in the extracellular. HMR_3999 (EC 3.6.1.5), encoded by ENTPD3. PMID 11278936.
- ADP + CDP <=> ATP + CMP in the cytosol. HMR_4024 (EC 2.7.4.14, 2.7.4.25), encoded by CMPK1. PMID 10462544, 11912132, 132087, 7581800, 8867780.
- ADP + CDP <=> ATP + CMP in the mitochondria. HMR_4026 (EC 2.7.4.14), encoded by CMPK2. PMID 10462544, 11912132, 132087, 7581800, 8867780.
- ATP + thymidine => ADP + dTMP + H+ in the cytosol. HMR_4054 (EC 2.7.1.21), encoded by TK1. PMID 1063125, 14519855, 3457791.
- H2O + UTP => H+ + Pi + UDP in the extracellular. HMR_4061 (EC 3.6.1.39, 3.6.1.5), encoded by ENTPD3. PMID 15652174, 16752921, 17095758.
- adenosine + ATP => ADP + AMP + H+ in the mitochondria. HMR_4083, encoded by ADK or DCK.
- GTP + H2O => GDP + H+ + Pi in the extracellular. HMR_4136 (EC 3.6.5.1, 3.6.5.2, 3.6.5.3, 3.6.5.4, 3.6.5.5, 3.6.5.6), encoded by DNM2 or DNM1L or EEF1A2 or DNM1 or EFL1 or EEF1A1 or GFM2 or EEF2 or ENTPD3 or GFM1 or CANT1 or TUFM or ENTPD5 or ENTPD4 or ENTPD6. PMID 15652174, 16752921, 17095758.
- ATP + cytidine => ADP + CMP + H+ in the cytosol. HMR_4180 (EC 2.7.1.48), encoded by UCK1 or UCK2 or UCKL1. PMID 132087, 64250.
- ATP + H+ + sulfate => adenylyl sulfate + PPi in the cytosol. HMR_4185 (EC 2.7.7.4), encoded by PAPSS1 or PAPSS2. PMID 10679223.
- adenylyl sulfate + ATP => ADP + H+ + PAPS in the cytosol. HMR_4186 (EC 2.7.1.25), encoded by PAPSS1 or PAPSS2. PMID 10679223, 11931637.
- H2O + IDP => H+ + IMP + Pi in the extracellular. HMR_4342 (EC 3.6.1.5, 3.6.1.6), encoded by ENTPD3 or CANT1 or ENTPD5 or ENTPD4 or ENTPD6. PMID 15652174, 16752921, 17095758.
- ATP + thymidine => ADP + dTMP + H+ in the mitochondria. HMR_4483 (EC 2.7.1.21), encoded by TK2. PMID 1063125, 14519855, 3457791.
- dCDP + H2O => dCMP + H+ + Pi in the cytosol. HMR_4516 (EC 3.6.1.12), encoded by DCTPP1. PMID 6121703.
- dCMP + H2O => dUMP + NH3 in the cytosol. HMR_4507 (EC 3.5.4.12), encoded by DCTD. PMID 8448179.
- dCDP + dGDP <=> dCMP + dGTP in the cytosol. HMR_8450 (EC 2.7.4.14), encoded by CMPK1.
- 2 dCDP <=> dCMP + dCTP in the cytosol. HMR_8452 (EC 2.7.4.14), encoded by CMPK1.
- dADP + dCDP <=> dATP + dCMP in the cytosol. HMR_8454 (EC 2.7.4.14), encoded by CMPK1.
- 0.3 dATP + 0.2 dCTP + 0.2 dGTP + 0.3 dTTP => DNA + PPi in the cytosol. HMR_7160 (EC 2.7.7.7), encoded by (POLE4 and POLE3) or (POLD1 and POLD3 and POLD2 and POLD4) or (POLA2 and POLA1) or (POLA2 and POLD1 and POLD3 and POLE2 and POLA1 and POLD2 and POLE4 and POLE3 and POLD4 and POLE) or REV3L or POLQ or POLB or POLI or RFC5 or TENT4A or POLK or POLM or MYBBP1A or POLG or POLL or POLH or POLG2.
- DNA + H2O => 0.3 dAMP + 0.2 dCMP + 0.2 dGMP + 0.3 dTMP + H+ in the cytosol. HMR_7163 (EC 3.1.11.2), encoded by (RAD1 and RAD9A) or ENSG00000164053 or TREX1.
- 2 dADP <=> dAMP + dATP in the cytosol. HMR_7802 (EC 2.7.4.3), encoded by AK5.
- dADP + UDP <=> dATP + UMP in the cytosol. HMR_7869 (EC 2.7.4.14), encoded by CMPK1.
- CDP + dADP <=> CMP + dATP in the cytosol. HMR_8469 (EC 2.7.4.14), encoded by CMPK1.
- CDP + UDP <=> CTP + UMP in the cytosol. HMR_7863 (EC 2.7.4.14), encoded by CMPK1.
- 0.18 ATP + 0.3 CTP + 0.34 GTP + 0.18 UTP => PPi + RNA in the cytosol. HMR_7161 (EC 2.7.7.6, 2.7.7.19, 2.7.7.52), encoded by (POLR3G or POLR3GL) and (PAPOLA or PAPOLG or TENT2) and (TUT7 or TUT4 or TUT1) and POLR2J and POLR3B and POLR2B and POLR3E and POLR1H and POLR1A and POLR2E and POLRMT and POLR2F and POLR3H and POLR2C and POLR2I and MTPAP and POLR1B and POLR3F and POLR1E and POLR2D and POLR2K and POLR3A and POLR3K and POLR2H and POLR2G and POLR3D and POLR1C and POLR2L and ENSG00000181222 and POLR3C and ENSG00000186184.
- H2O + RNA => 0.18 AMP + 0.3 CMP + 0.34 GMP + H+ + 0.18 UMP in the cytosol. HMR_7164 (EC 3.1.11.2), encoded by (RAD1 and RAD9A) or ENSG00000164053 or TREX1.
- 2 UDP <=> UMP + UTP in the cytosol. HMR_7865 (EC 2.7.4.14), encoded by CMPK1.
- GDP + UDP <=> GTP + UMP in the cytosol. HMR_7867 (EC 2.7.4.14), encoded by CMPK1.
- dCDP + UDP <=> dCTP + UMP in the cytosol. HMR_7871 (EC 2.7.4.14), encoded by CMPK1.
- CDP + dCDP <=> CMP + dCTP in the cytosol. HMR_8471 (EC 2.7.4.14), encoded by CMPK1.
- dGDP + UDP <=> dGTP + UMP in the cytosol. HMR_7873 (EC 2.7.4.14), encoded by CMPK1.
- CDP + dGDP <=> CMP + dGTP in the cytosol. HMR_8448 (EC 2.7.4.14), encoded by CMPK1.
- dCDP + UDP <=> dCMP + UTP in the cytosol. HMR_8456 (EC 2.7.4.14), encoded by CMPK1.
- dCDP + GDP <=> dCMP + GTP in the cytosol. HMR_8461 (EC 2.7.4.3), encoded by AK5.
- CDP + dCDP <=> CTP + dCMP in the cytosol. HMR_8463 (EC 2.7.4.14), encoded by CMPK1.
- 2 CDP <=> CMP + CTP in the cytosol. HMR_8465 (EC 2.7.4.14), encoded by CMPK1.
- CDP + UDP <=> CMP + UTP in the cytosol. HMR_8467 (EC 2.7.4.14), encoded by CMPK1.
- ATP + deoxyguanosine => ADP + dGMP + H+ in the mitochondria. HMR_4601 (EC 2.7.1.113), encoded by DGUOK. PMID 15748706.
- ATP + deoxyadenosine => ADP + dAMP + H+ in the cytosol. HMR_4633 (EC 2.7.1.76), encoded by ADA. PMID 11812127, 202960.
- 2-deoxy-D-ribose-1-phosphate + uracil <=> deoxyuridine + Pi in the cytosol. HMR_4680 (EC 2.4.2.3), encoded by UPP1. PMID 14038100, 14156740, 6198074, 7838140.
- ATP + deoxyuridine => ADP + dUMP + H+ in the cytosol. HMR_4641 (EC 2.7.1.21), encoded by TK1. PMID 1063125, 16630572, 3457791.
- 10-formyl-THF + GAR => H+ + N-formyl-GAR + THF in the cytosol. HMR_4806 (EC 2.1.2.2), encoded by GART. PMID 11381136, 4084560, 9265631.
- 0.18 ADP + 0.3 CDP + 0.34 GDP + 0.18 UDP => Pi + RNA in the cytosol. HMR_7162 (EC 2.7.7.8), encoded by (POLR3G or POLR3GL) and (PAPOLA or PAPOLG or TENT2) and (TUT7 or TUT4 or TUT1) and POLR2J and POLR3B and POLR2B and POLR3E and POLR1H and POLR1A and POLR2E and POLRMT and POLR2F and POLR3H and POLR2C and POLR2I and MTPAP and POLR1B and POLR3F and POLR1E and POLR2D and POLR2K and POLR3A and POLR3K and POLR2H and POLR2G and POLR3D and POLR1C and POLR2L and ENSG00000181222 and POLR3C and ENSG00000186184.
- AMP + H2O => adenosine + Pi in the lysosome. HMR_7713 (EC 3.1.3.5), encoded by NT5C2 or NT5C3A or NT5C or NT5E or NT5C3B.
- H2O + UMP => Pi + uridine in the lysosome. HMR_7716 (EC 3.1.3.5), encoded by NT5C2 or NT5C3A or NT5C or NT5E or NT5C3B.
- CMP + H2O => cytidine + Pi in the lysosome. HMR_7721 (EC 3.1.3.5), encoded by NT5C2 or NT5C3A or NT5C or NT5E or NT5C3B.
- dTMP + H2O => Pi + thymidine in the lysosome. HMR_7725 (EC 3.1.3.-), encoded by NT5C2 or NT5C3A or NT5C or NT5E or NT5C3B.
- GMP + H2O => guanosine + Pi in the lysosome. HMR_7728 (EC 3.1.3.5), encoded by NT5C2 or NT5C3A or NT5C or NT5E or NT5C3B.
- ADP + GDP <=> AMP + GTP in the cytosol. HMR_7800 (EC 2.7.4.3), encoded by AK5.
- ADP + GDP <=> AMP + GTP in the mitochondria. HMR_7801 (EC 2.7.4.10), encoded by AK3.
- 2 UDP <=> UMP + UTP in the nucleus. HMR_7866 (EC 2.7.4.14), encoded by CMPK1.
- CDP + UDP <=> CTP + UMP in the nucleus. HMR_7864 (EC 2.7.4.14), encoded by CMPK1.
- ADP + CTP <=> ATP + CDP in the nucleus. HMR_7885 (EC 2.7.4.6), encoded by NME1-NME2 or NME1 or NME2.
- CDP + dGDP <=> CMP + dGTP in the nucleus. HMR_8449 (EC 2.7.4.14), encoded by CMPK1.
- dGDP + UDP <=> dGTP + UMP in the nucleus. HMR_7874 (EC 2.7.4.14), encoded by CMPK1.
- ADP + dGTP <=> ATP + dGDP in the nucleus. HMR_7888 (EC 2.7.4.6), encoded by NME1-NME2 or NME1 or NME2.
- dCDP + dGDP <=> dCMP + dGTP in the nucleus. HMR_8451 (EC 2.7.4.14), encoded by CMPK1.
- 2 dCDP <=> dCMP + dCTP in the nucleus. HMR_8453 (EC 2.7.4.14), encoded by CMPK1.
- dADP + dCDP <=> dATP + dCMP in the nucleus. HMR_8455 (EC 2.7.4.14), encoded by CMPK1.
- dADP + UDP <=> dATP + UMP in the nucleus. HMR_7870 (EC 2.7.4.14), encoded by CMPK1.
- ADP + dATP <=> ATP + dADP in the nucleus. HMR_7892 (EC 2.7.4.6), encoded by NME1-NME2 or NME1 or NME2.
- CDP + dADP <=> CMP + dATP in the nucleus. HMR_8470 (EC 2.7.4.14), encoded by CMPK1.
- GDP + UDP <=> GTP + UMP in the nucleus. HMR_7868 (EC 2.7.4.14), encoded by CMPK1.
- dCDP + UDP <=> dCTP + UMP in the nucleus. HMR_7872 (EC 2.7.4.14), encoded by CMPK1.
- ADP + dCTP <=> ATP + dCDP in the nucleus. HMR_7891 (EC 2.7.4.6), encoded by NME1-NME2 or NME1 or NME2.
- dCDP + UDP <=> dCMP + UTP in the nucleus. HMR_8457 (EC 2.7.4.14), encoded by CMPK1.
- ADP + dCDP <=> ATP + dCMP in the nucleus. HMR_8459 (EC 2.7.4.14), encoded by CMPK1.
- CDP + dCDP <=> CTP + dCMP in the nucleus. HMR_8460 (EC 2.7.4.14), encoded by CMPK1.
- 2 CDP <=> CMP + CTP in the nucleus. HMR_8466 (EC 2.7.4.14), encoded by CMPK1.
- dCDP + GDP <=> dCMP + GTP in the nucleus. HMR_8462 (EC 2.7.4.14), encoded by CMPK1.
- ADP + dCMP + H+ <=> ATP + deoxycytidine in the nucleus. HMR_8478 (EC 2.7.1.74), encoded by DCK.
- dCMP + H+ + UDP <=> deoxycytidine + UTP in the nucleus. HMR_8479 (EC 2.7.1.74), encoded by DCK.
- ADP + UTP <=> ATP + UDP in the nucleus. HMR_7884 (EC 2.7.4.6), encoded by NME1-NME2 or NME1 or NME2.
- CDP + UDP <=> CMP + UTP in the nucleus. HMR_8468 (EC 2.7.4.14), encoded by CMPK1.
- CDP + dCDP <=> CMP + dCTP in the nucleus. HMR_8472 (EC 2.7.4.14), encoded by CMPK1.
- ADP + UDP <=> ATP + UMP in the nucleus. HMR_7876 (EC 2.7.4.14), encoded by CMPK1.
- ADP + CDP <=> ATP + CMP in the nucleus. HMR_8458 (EC 2.7.4.14), encoded by CMPK1.
- CDP + GDP <=> CMP + GTP in the nucleus. HMR_8464 (EC 2.7.4.14), encoded by CMPK1.
- ADP + UDP <=> ATP + UMP in the mitochondria. HMR_7875 (EC 2.7.4.14), encoded by CMPK2.
- H2O + UMP => Pi + uridine in the mitochondria. HMR_7717, encoded by NT5C2 or NT5C3A or NT5C or NT5E or NT5C3B.
- ADP + dITP <=> ATP + dIDP in the cytosol. HMR_7878 (EC 2.7.4.6), encoded by NME1-NME2 or NME3 or NME4 or NME7 or NME6 or NME1 or NME2.
- dITP + H2O => dIMP + H+ + PPi in the cytosol. HMR_7879 (EC 3.6.1.19), encoded by ITPA.
- dIMP + H2O => deoxyinosine + Pi in the cytosol. HMR_7880 (EC 3.1.3.-), encoded by NT5C.
- ADP + dITP <=> ATP + dIDP in the nucleus. HMR_7881 (EC 2.7.4.6), encoded by NME1-NME2 or NME1 or NME2.
- ADP + GTP <=> ATP + GDP in the nucleus. HMR_7882 (EC 2.7.4.6), encoded by NME1-NME2 or NME1 or NME2.
- ADP + UTP <=> ATP + UDP in the mitochondria. HMR_7883 (EC 2.7.4.6), encoded by NME1-NME2 or NME3 or NME4 or NME7 or AK9 or NME6 or NME1 or NME2.
- ADP + dTTP <=> ATP + dTDP in the mitochondria. HMR_7886 (EC 2.7.4.6), encoded by NME1-NME2 or NME3 or NME4 or NME7 or AK9 or NME6 or NME1 or NME2.
- ADP + dTTP <=> ATP + dTDP in the nucleus. HMR_7887 (EC 2.7.4.6), encoded by NME1-NME2 or NME1 or NME2.
- ADP + dUTP <=> ATP + dUDP in the nucleus. HMR_7889 (EC 2.7.4.6), encoded by NME1-NME2 or NME1 or NME2.
- ADP + dCTP <=> ATP + dCDP in the mitochondria. HMR_7890 (EC 2.7.4.6), encoded by NME1-NME2 or NME3 or NME4 or NME7 or AK9 or NME6 or NME1 or NME2.
- ADP + ITP <=> ATP + IDP in the nucleus. HMR_7893 (EC 2.7.4.6), encoded by NME1-NME2 or NME1 or NME2.
- cGMP + H2O => GMP + H+ in the nucleus. HMR_8083 (EC 3.1.4.35), encoded by PDE4A or PDE8A or ENSG00000112541 or PDE4D or IL18BP or PDE6D or PDE9A or PDE7B or PDE4B or PDE2A or PDE7A.
- cGMP + H2O => GMP + H+ in the Golgi apparatus. HMR_8085 (EC 3.1.4.17), encoded by PDE4A or PDE8A or ENSG00000112541 or PDE4D or IL18BP or PDE6D or PDE9A or PDE7B or PDE4B or PDE2A or PDE7A.
- cAMP + H2O => AMP + H+ in the Golgi apparatus. HMR_8087 (EC 3.1.4.17), encoded by PDE4A or PDE8A or ENSG00000112541 or PDE4D or IL18BP or PDE6D or PDE9A or PDE7B or PDE4B or PDE2A or PDE7A.
- ADP-glucose + H2O => AMP + glucose-1-phosphate + 2 H+ in the cytosol. HMR_8443 (EC 3.6.1.13), encoded by NUDT5 or ADPRM or NUDT9.
- ADP-mannose + H2O => AMP + 2 H+ + mannose-1-phosphate in the cytosol. HMR_8444 (EC 3.6.1.13), encoded by NUDT5 or ADPRM or NUDT9.
- ATP + cytidine => ADP + CMP + H+ in the mitochondria. HMR_8445, encoded by UCK1 or UCK2 or UCKL1.
- deoxyadenosine + H2O => deoxyinosine + NH3 in the extracellular. HMR_8473 (EC 3.5.4.4), encoded by ADA.
- ATP + 2 H2O => AMP + 2 H+ + 2 Pi in the extracellular. HMR_8474 (EC 3.6.1.5, 3.6.1.6, 3.6.1.42), encoded by ENTPD3 or CANT1 or ENTPD5 or ENTPD4 or ENTPD6.
- ADP + dCMP + H+ <=> ATP + deoxycytidine in the mitochondria. HMR_8477, encoded by DCK.
- H+ + NADPH + oxidized thioredoxin => NADP+ + thioredoxin in the mitochondria. HMR_8482 (EC 1.8.1.9), encoded by TXNRD2 or TXNRD3 or TXNRD1.
- dUTP + H2O => dUMP + H+ + PPi in the nucleus. HMR_8483 (EC 3.6.1.23), encoded by DUT.
- H2O + UDP => H+ + Pi + UMP in the Golgi apparatus. HMR_8485 (EC 3.6.1.6), encoded by CANT1 or ENTPD4 or ENTPD6.
- adenosine + Pi <=> adenine + ribose-1-phosphate in the cytosol. HMR_8486 (EC 2.4.2.1), encoded by PNP.
- H2O + UMP => Pi + uridine in the extracellular. HMR_8487 (EC 3.1.3.5), encoded by NT5C3A or NT5E.
- H2O + XTP => H+ + PPi + xanthosine-5-phosphate in the cytosol. HMR_8488 (EC 3.6.1.19), encoded by ITPA.
- H2O + ITP => H+ + IMP + PPi in the cytosol. HMR_8489 (EC 3.6.1.19), encoded by ITPA.
- ATP + dUMP => ADP + dUDP in the mitochondria. HMR_4640 (EC 2.7.4.4, 2.7.4.9), encoded by DTYMK. PMID 13363863.
- ATP + deoxyuridine => ADP + dUMP + H+ in the mitochondria. HMR_6625 (EC 2.7.1.21), encoded by TK2.
- dUMP + H2O => deoxyuridine + Pi in the mitochondria. HMR_6626 (EC 3.1.3.-), encoded by NT5C.

Genes: DUT, ITPA, CMPK1, DTYMK, ENTPD3, CMPK2, TK1, ADK, DCK, DNM2, DNM1L, EEF1A2, DNM1, EFL1, EEF1A1, GFM2, EEF2, GFM1, CANT1, TUFM, ENTPD5, ENTPD4, ENTPD6, UCK1, UCK2, UCKL1, PAPSS1, PAPSS2, TK2, DCTD, DCTPP1, DGUOK, ADA, UPP1, GART, NT5C, POLE4, POLE3, POLD1, POLD3, POLD2, POLD4, POLA2, POLA1, POLE2, POLE, REV3L, POLQ, POLB, POLI, RFC5, TENT4A, POLK, POLM, MYBBP1A, POLG, POLL, POLH, POLG2, POLR3G, POLR3GL, PAPOLA, PAPOLG, TENT2, TUT7, TUT4, TUT1, POLR2J, POLR3B, POLR2B, POLR3E, POLR1H, POLR1A, POLR2E, POLRMT, POLR2F, POLR3H, POLR2C, POLR2I, MTPAP, POLR1B, POLR3F, POLR1E, POLR2D, POLR2K, POLR3A, POLR3K, POLR2H, POLR2G, POLR3D, POLR1C, POLR2L, ENSG00000181222, POLR3C, ENSG00000186184, RAD1, RAD9A, ENSG00000164053, TREX1, NT5C2, NT5C3A, NT5E, NT5C3B, AK5, AK3, NME1-NME2, NME3, NME4, NME7, NME6, NME1, NME2, AK9, PDE4A, PDE8A, ENSG00000112541, PDE4D, IL18BP, PDE6D, PDE9A, PDE7B, PDE4B, PDE2A, PDE7A, NUDT5, ADPRM, NUDT9, TXNRD2, TXNRD3, TXNRD1, PNP